L-glutamate degradation II in an organism or community that the file does not name
Subsystem of GCA_029023785.1 (dienerlab/2026_strain_course), a genome-scale metabolic model of an organism or community that the file does not name. It holds 8 reactions and 4 genes.

1. L-Aspartate:2-oxoglutarate aminotransferase (rxn00260_c0), EC 2.6.1.1, 2.6.1.57, 2.6.1.27
   2-Oxoglutarate + L-Aspartate <-> Oxaloacetate + L-Glutamate  (cytosol)
   Genes: CP118955_1_417 or CP118955_1_801

2. L-Phenylalanine:2-oxoglutarate aminotransferase (rxn00493_c0), EC 2.6.1.1, 2.6.1.57, 2.6.1.27
   2-Oxoglutarate + L-Phenylalanine <-> L-Glutamate + Phenylpyruvate  (cytosol)
   Genes: CP118955_1_417 or CP118955_1_801

3. L-Tyrosine:2-oxoglutarate aminotransferase (rxn00527_c0), EC 2.6.1.1, 2.6.1.57, 2.6.1.27
   2-Oxoglutarate + L-Tyrosine <-> L-Glutamate + p-hydroxyphenylpyruvate  (cytosol)
   Genes: CP118955_1_417 or CP118955_1_801

4. L-Cysteine:2-oxoglutarate aminotransferase (rxn00647_c0), EC 2.6.1.1, 2.6.1.57, 2.6.1.27
   2-Oxoglutarate + L-Cysteine <-> L-Glutamate + Mercaptopyruvate  (cytosol)
   Genes: CP118955_1_417 or CP118955_1_801

5. L-Cysteate:2-oxoglutarate aminotransferase (rxn01757_c0), EC 2.6.1.1, 2.6.1.57, 2.6.1.27
   2-Oxoglutarate + L-Cysteate <-> L-Glutamate + 3-Sulfopyruvate  (cytosol)
   Genes: CP118955_1_417 or CP118955_1_801

6. 3-Sulfino-L-alanine:2-oxoglutarate aminotransferase (rxn01906_c0), EC 2.6.1.1, 2.6.1.57, 2.6.1.27
   2-Oxoglutarate + 3-Sulfinoalanine <-> L-Glutamate + 3-Sulfinopyruvate  (cytosol)
   Genes: CP118955_1_417 or CP118955_1_801

7. L-erythro-4-Hydroxyglutamate:2-oxoglutarate aminotransferase (rxn15507_c0), EC 2.6.1.1, 2.6.1.57, 2.6.1.27
   2-Oxoglutarate + (2S,4R)-2-amino-4-hydroxypentanedioate <-> L-Glutamate + (2R)-2-hydroxy-4-oxopentanedioate  (cytosol)
   Genes: CP118955_1_417 or CP118955_1_801

8. L-Aspartate ammonia-lyase (rxn00347_c0), EC 3.5.1.38, 3.5.1.2
   L-Aspartate -> NH3 + Fumarate  (cytosol)
   Genes: CP118955_1_1198 or CP118955_1_1990

Genes: CP118955_1_417, CP118955_1_801, CP118955_1_1198, CP118955_1_1990